L_acidophilus_NCFM (cumbof/muODE): guanosine deoxyribonucleotides de novo biosynthesis II
Organism: an organism or community that the file does not name
4 reactions and 1 gene.

reaction | equation | compartment | EC | gene rule | PMID
Anaerobic Adenosine desoxribonucleotide-triphosphate reductase | H+ + ATP + Formate → H2O + CO2 + dATP | cytosol | 1.1.98.6 | NC_006814_3_151 | -
Anaerobic Cytosine desoxribonucleotide-triphosphate reductase | H+ + CTP + Formate → H2O + CO2 + dCTP | cytosol | 1.1.98.6 | NC_006814_3_151 | -
Anaerobic Guanine desoxribonucleotide-triphosphate reductase | H+ + GTP + Formate → H2O + CO2 + dGTP | cytosol | 1.1.98.6 | NC_006814_3_151 | -
Anaerobic Uridine desoxribonucleotide-triphosphate reductase | H+ + UTP + Formate → H2O + CO2 + dUTP | cytosol | 1.1.98.6 | NC_006814_3_151 | -